Phenylalanine metabolism in Bacillus subtilis BEST7613
Subsystem of Path2Models BMID000000142671, a genome-scale metabolic model of Bacillus subtilis BEST7613. It holds 11 reactions and 14 genes.
The model assigns no subsystems; reactions are grouped by the KEGG pathway of their KEGG reaction, so a group may be only a fragment of its pathway. Arrows are two-way because the pipeline did not curate directions.

- 2-oxoglutarate + L-phenylalanine <=> keto-phenylpyruvate + L-glutamate in the intracellular. L-Phenylalanine:2-oxoglutarate aminotransferase (EC 2.6.1.1, 2.6.1.24, 2.6.1.42, 2.6.1.5, 2.6.1.57, 2.6.1.58, 2.6.1.60, 2.6.1.7, 2.6.1.9), encoded by BEST7613_2683 or BEST7613_3812 or BEST7613_0622 or BEST7613_0947 or BEST7613_3787 or BEST7613_5459.
- CO(2) + (2-hydroxyphenyl)acetate <=> keto-phenylpyruvate + dioxygen in the intracellular. Phenylpyruvate:oxygen oxidoreductase (hydroxylating,decarboxylating) (EC 1.13.11.27), encoded by BEST7613_4910.
- H2O + dioxygen + phenylethylamine <=> NH4(+) + hydrogen peroxide + phenylacetaldehyde in the intracellular. Phenethylamine:oxygen oxidoreductase (deaminating) (EC 1.4.3.21, 1.4.3.22, 1.4.3.4, 1.4.3.6), encoded by BEST7613_3634 or BEST7613_5587.
- H2O + D-phenylalanine zwitterion + an oxidized electron acceptor <=> NH4(+) + keto-phenylpyruvate + AH2 in the intracellular. D-phenylalanine:acceptor oxidoreductase (deaminating) (EC 1.4.99.1), encoded by BEST7613_6402.
- H(+) + H2O + 2-phenylacetamide <=> H(+) + NH4(+) + phenylacetate in the intracellular. 2-phenylacetamide amidohydrolase (EC 3.5.1.4), encoded by BEST7613_4949.
- H2O + NAD(+) + L-phenylalanine <=> H(+) + NADH(2-) + NH4(+) + keto-phenylpyruvate in the intracellular. L-phenylalanine:NAD+ oxidoreductase (deaminating) (EC 1.4.1.20, 1.4.1.9), encoded by BEST7613_0622 or BEST7613_0947 or BEST7613_2683 or BEST7613_3787 or BEST7613_3812 or BEST7613_5459.
- H(+) + NADH(2-) + 3-oxoadipyl-CoA(5-) <=> 3-hydroxyadipyl-CoA + NAD(+) in the intracellular. (S)-3-hydroxyacyl-CoA:NAD+ oxidoreductase (EC 1.1.1.157, 1.1.1.35), encoded by BEST7613_3970.
- H2O + dioxygen + L-phenylalanine <=> NH4(+) + keto-phenylpyruvate + hydrogen peroxide in the intracellular. L-Phenylalanine:oxygen oxidoreductase (deaminating) (EC 1.4.3.2), encoded by BEST7613_0622 or BEST7613_0947 or BEST7613_2683 or BEST7613_3787 or BEST7613_3812 or BEST7613_5459.
- 2-oxoglutarate + D-phenylalanine zwitterion <=> keto-phenylpyruvate + D-glutamate in the intracellular. D-Phenylalanine:2-oxoglutarate aminotransferase (EC 2.6.1.21), encoded by BEST7613_0956.
- pyruvate + L-phenylalanine <=> keto-phenylpyruvate + L-alanine zwitterion in the intracellular. L-phenylalanine:pyruvate aminotransferase (EC 2.6.1.58), encoded by BEST7613_0622 or BEST7613_0947 or BEST7613_2683 or BEST7613_3787 or BEST7613_3812 or BEST7613_5459.
- dioxygen + L-phenylalanine <=> CO(2) + 2-phenylacetamide in the intracellular. L-Phenylalanine:oxygen 2-oxidoreductase (decarboxylating) (EC 1.11.1.21, 1.11.1.7), encoded by BEST7613_2800.